Pathway: Nitrogen cycle - Waddlia chondrophila
KEGG pathway wch01310
Organism: Waddlia chondrophila (Prokaryotes > Bacteria > Chlamydiota > Waddlia)
Genes are placed on KEGG's reference pathway by orthology. The organism may not use every step.
Class: Pathway map

This map is essentially the same as map00910 Nitrogen metabolism, but an emphasis here is how chemical compounds are transformed as a biogeochemical cycle and how different microorganisms are involved in specific transformation processes represented by KEGG module M numbers. They include: nitrogen fixation of converting atmospheric nitrogen to ammonia by diazotrophs, such as Rhizobium and Klebsiella, nitrification or oxidation of ammonia to nitrite and nitrate by denitrifying bacteria, such as Nitrosospira, denitrification or reduction of nitrate ultimately to molecular nitrogen by denitrifying bacteria, such as Pseudomonas, dissimilatory nitrate reduction from nitrate to ammonia by many bacteria including Enterobacteria, and annamox or anaerobic ammonium oxidation for conversion of nitrite and ammonium ion directly to molecular nitrogen by certain Planctomycetota. In the nitrogen cycle, eukaryotes are involved only in the energy-consuming assimilatory nitrate reduction. More details of organism groups responsible for each transformation step can be viewed from Taxonomy mapping.

## Reactions
* Nitric oxide => Nitrous oxide. 2 Nitric oxide + 2 Ferrocytochrome c + 2 H+ <=> Nitrous oxide + 2 Ferricytochrome c + H2O (R00294, EC 1.7.2.5). Catalysed by nitric oxide reductase subunit B: norB (wcw_0480).
